AGORA2 Helicobacter pylori GAM114Ai: Peptide metabolism
Organism: Helicobacter pylori GAM114Ai
18 reactions and 3 genes.
Reactions are grouped by the subsystem they have in other AGORA2 strains.

1. Hydrolysis of L-alanyl-L-aspartate, EC 3.4.11.23
   L-alanyl-L-aspartate + H2O ⇌ L-alanine + L-aspartate  (cytoplasm)
   Genes: WP_001008111.1 or HMPREF1396_RS03955 or HMPREF1396_RS03465

2. Hydrolysis of L-alanyl-L-glutamine, EC 3.4.11.23
   L-alanyl-L-glutamine + H2O ⇌ L-alanine + L-glutamine  (cytoplasm)
   Genes: HMPREF1396_RS03955 or WP_001008111.1 or HMPREF1396_RS03465

3. Hydrolysis of L-alanyl-L-glutamate, EC 3.4.11.23
   L-alanyl-L-glutamate + H2O ⇌ L-alanine + L-glutamate  (cytoplasm)
   Genes: HMPREF1396_RS03955 or WP_001008111.1 or HMPREF1396_RS03465

4. Hydrolysis of L-alanylglycine, EC 3.4.11.23
   L-alanylglycine + H2O ⇌ L-alanine + Glycine  (cytoplasm)
   Genes: WP_001008111.1 or HMPREF1396_RS03955 or HMPREF1396_RS03465

5. Hydrolysis of L-alanyl-L-histidine, EC 3.4.11.23
   L-alanyl-L-histidine + H2O ⇌ L-alanine + L-histidine  (cytoplasm)
   Genes: WP_001008111.1 or HMPREF1396_RS03955 or HMPREF1396_RS03465

6. Hydrolysis of L-alanyl-L-leucine, EC 3.4.11.23
   L-alanyl-L-leucine + H2O ⇌ L-alanine + L-leucine  (cytoplasm)
   Genes: WP_001008111.1 or HMPREF1396_RS03955 or HMPREF1396_RS03465

7. Hydrolysis of L-alanyl-L-threonine, EC 3.4.11.23
   L-alanyl-L-threonine + H2O ⇌ L-alanine + L-threonine  (cytoplasm)
   Genes: HMPREF1396_RS03955 or WP_001008111.1 or HMPREF1396_RS03465

8. Hydrolysis of L-methionyl-L-alanine, EC 3.4.11.23
   H2O + L-methionyl-L-alanine ⇌ L-alanine + L-methionine  (cytoplasm)
   Genes: HMPREF1396_RS03955 or WP_001008111.1 or HMPREF1396_RS03465

9. Hydrolysis of Glycyl-L-methionine, EC 3.4.11.23
   Glycyl-L-methionine + H2O ⇌ Glycine + L-methionine  (cytoplasm)
   Genes: WP_001008111.1 or HMPREF1396_RS03955 or HMPREF1396_RS03465

10. Hydrolysis of Glycyl-L-asparagine, EC 3.4.11.23
   Glycyl-L-asparagine + H2O ⇌ L-asparagine + Glycine  (cytoplasm)
   Genes: WP_001008111.1 or HMPREF1396_RS03955 or HMPREF1396_RS03465

11. Hydrolysis of Glycyl-L-aspartate, EC 3.4.11.23
   Glycyl-L-aspartate + H2O ⇌ L-aspartate + Glycine  (cytoplasm)
   Genes: WP_001008111.1 or HMPREF1396_RS03955 or HMPREF1396_RS03465

12. Hydrolysis of Glycyl-L-glutamine, EC 3.4.11.23
   Glycyl-L-glutamine + H2O ⇌ L-glutamine + Glycine  (cytoplasm)
   Genes: WP_001008111.1 or HMPREF1396_RS03955 or HMPREF1396_RS03465

13. Hydrolysis of Glycyl-L-glutamate, EC 3.4.11.23
   Glycyl-L-glutamate + H2O ⇌ L-glutamate + Glycine  (cytoplasm)
   Genes: HMPREF1396_RS03955 or WP_001008111.1 or HMPREF1396_RS03465

14. Hydrolysis of Glycylleucine, EC 3.4.11.2
   Glycylleucine + H2O ⇌ Glycine + L-leucine  (cytoplasm)
   Genes: HMPREF1396_RS03955 or WP_001008111.1 or HMPREF1396_RS03465

15. Hydrolysis of Glycylphenylalanine, EC 3.4.11.2
   Glycylphenylalanine + H2O ⇌ Glycine + L-phenylalanine  (cytoplasm)
   Genes: WP_001008111.1 or HMPREF1396_RS03955 or HMPREF1396_RS03465

16. Hydrolysis of Prolylglycine, EC 3.4.13.18
   Glycylproline + H2O ⇌ Glycine + L-proline  (cytoplasm)
   Genes: HMPREF1396_RS03955 or WP_001008111.1 or HMPREF1396_RS03465

17. Hydrolysis of Glycyl-L-tyrosine, EC 3.4.11.23
   Glycyl-L-tyrosine + H2O ⇌ Glycine + L-tyrosine  (cytoplasm)
   Genes: HMPREF1396_RS03955 or WP_001008111.1 or HMPREF1396_RS03465

18. Gly-Cys aminopeptidase
   Gly-Cys + H2O → L-cysteine + Glycine  (cytoplasm)
   Genes: WP_001008111.1 or HMPREF1396_RS03955 or HMPREF1396_RS03465

Genes: WP_001008111.1, HMPREF1396_RS03955, HMPREF1396_RS03465